Path2Models BMID000000142618: Galactose metabolism
Organism: Brachyspira pilosicoli P43/6/78
22 reactions and 12 genes.
The model assigns no subsystems; reactions are grouped by the KEGG pathway of their KEGG reaction, so a group may be only a fragment of its pathway. Arrows are two-way because the pipeline did not curate directions.

- alpha-D-glucose 6-phosphate(2-) <=> alpha-D-glucose 1-phosphate(2-) in the intracellular. alpha-D-Glucose 1-phosphate 1,6-phosphomutase (EC 5.4.2.10, 5.4.2.2, 5.4.2.5, 5.4.2.6, 5.4.2.8), encoded by BPP43_09310. KEGG R00959.
- alpha-D-galactose 1-phosphate(2-) + UDP-D-glucose(2-) <=> alpha-D-glucose 1-phosphate(2-) + UDP-alpha-D-galactose in the intracellular. UDP-glucose:alpha-D-galactose-1-phosphate uridylyltransferase (EC 2.7.7.12), encoded by BPP43_02640 or BPP43_11470. KEGG R00955.
- UDP-D-glucose(2-) <=> UDP-alpha-D-galactose in the intracellular. UDP-glucose 4-epimerase (EC 5.1.3.2), encoded by BPP43_00865. KEGG R00291.
- H(+) + diphosphate(3-) + UDP-alpha-D-galactose <=> H(+) + UTP (3-) + alpha-D-galactose 1-phosphate(2-) in the intracellular. UTP:alpha-D-galactose-1-phosphate uridylyltransferase (EC 2.7.7.10), encoded by BPP43_02640 or BPP43_11470. KEGG R00502.
- H(+) + alpha-D-galactose 1-phosphate(2-) + ADP <=> ATP + D-galactopyranose in the intracellular. ATP:D-galactose 1-phosphotransferase (EC 2.7.1.6), encoded by BPP43_02445 or BPP43_08425. KEGG R01092.
- raffinose + D-galactopyranose <=> stachyose + H2O in the intracellular. R03634 (EC 3.2.1.22), encoded by BPP43_01660 or BPP43_01805. KEGG R03634, R06152.
- stachyose + H2O <=> beta-D-fructofuranose + manninotriose in the intracellular. Stachyose fructohydrolase (EC 3.2.1.26), encoded by BPP43_10290. KEGG R03635, R06101.
- melibiose + D-galactopyranose <=> manninotriose + H2O in the intracellular. R05549 (EC 3.2.1.22), encoded by BPP43_01660 or BPP43_01805. KEGG R05549, R06096.
- H2O + raffinose <=> melibiose + beta-D-fructofuranose in the intracellular. Raffinose fructohydrolase (EC 3.2.1.26), encoded by BPP43_10290. KEGG R02410, R06100.
- melibiose + H2O <=> D-glucopyranose + D-galactopyranose in the intracellular. melibiose galactohydrolase (EC 3.2.1.20, 3.2.1.22), encoded by BPP43_01660 or BPP43_01805. KEGG R01101, R06091.
- H2O + raffinose <=> sucrose + D-galactopyranose in the intracellular. Raffinose galactohydrolase (EC 3.2.1.22), encoded by BPP43_01660 or BPP43_01805. KEGG R01103, R06070.
- H2O + 3-beta-D-galactosyl-sn-glycerol <=> alditol + D-galactopyranose in the intracellular. Galactosylglycerol galactohydrolase (EC 3.2.1.22), encoded by BPP43_01660 or BPP43_01805. KEGG R01104.
- H2O + Epimelibiose <=> D-mannopyranose + D-galactopyranose in the intracellular. Epimelibiose galactohydrolase (EC 3.2.1.22), encoded by BPP43_01660 or BPP43_01805. KEGG R01329, R06142.
- H2O + 1-O-β-D-glucopyranosyl-D-mannitol <=> D-glucitol + D-galactopyranose in the intracellular. Melibiitol galactohydrolase (EC 3.2.1.22), encoded by BPP43_01660 or BPP43_01805. KEGG R02926.
- H2O + alpha-D-galactosyl-(1->3)-1D-myo-inositol <=> myo-inositol + D-galactopyranose in the intracellular. 3-O-alpha-D-Galactosyl-1D-myo-inositol galactohydrolase (EC 3.2.1.22), encoded by BPP43_01660 or BPP43_01805. KEGG R01194, R06093.
- H2O + lactose <=> D-galactopyranose + alpha-D-glucose in the intracellular. Lactose galactohydrolase (EC 3.2.1.108, 3.2.1.23), encoded by BPP43_09425. KEGG R01678, R06098.
- H(+) + alpha-D-glucose 6-phosphate(2-) + ADP <=> ATP + alpha-D-glucose in the intracellular. ATP:alpha-D-glucose 6-phosphotransferase (EC 2.7.1.1, 2.7.1.2), encoded by BPP43_06465. KEGG R01786.
- H2O + alpha-D-glucose 6-phosphate(2-) <=> phosphate + alpha-D-glucose in the intracellular. alpha-D-Glucose 6-phosphate phosphohydrolase (EC 3.1.3.9), encoded by BPP43_06465. KEGG R01788.
- 2 H(+) + D-tagatose 1,6-bisphosphate + UDP <=> UTP (3-) + D-tagatofuranose 6-phosphate(2-) in the intracellular. UTP:D-Tagatose 6-phosphate 1-phosphotransferase (EC 2.7.1.11), encoded by BPP43_10595. KEGG R03238.
- H(+) + D-tagatose 1,6-bisphosphate + ADP <=> ATP + D-tagatofuranose 6-phosphate(2-) in the intracellular. ATP:D-tagatose-6-phosphate 1-phosphotransferase (EC 2.7.1.11, 2.7.1.144, 2.7.1.145, 2.7.1.56), encoded by BPP43_10595. KEGG R03236.
- 2 H(+) + D-tagatose 1,6-bisphosphate + CDP <=> CTP(3-) + D-tagatofuranose 6-phosphate(2-) in the intracellular. CTP:D-Tagatose 6-phosphate 1-phosphotransferase (EC 2.7.1.11), encoded by BPP43_10595. KEGG R03237.
- 2 H(+) + D-tagatose 1,6-bisphosphate + IDP <=> ITP(3-) + D-tagatofuranose 6-phosphate(2-) in the intracellular. ITP:D-Tagatose 6-phosphate 1-phosphotransferase (EC 2.7.1.11), encoded by BPP43_10595. KEGG R03239.